Aminoacyl-tRNA biosynthesis in an organism or community that the file does not name
Subsystem of Model Exported from COBRA Toolbox (mfondi/CDKL5_recombinant_production), a genome-scale metabolic model of an organism or community that the file does not name. It holds 20 reactions and 20 genes.
The model file names no subsystems; reactions are grouped by the subsystem or pathway that their identifiers have in BiGG, VMH, KEGG or MetaCyc, so a group may be only a fragment of its pathway.

- ATP + L-Alanine + H+ + tRNA(Ala) -> PPi + AMP + L-Alanyl-tRNA in the cytosol. Alanyl-tRNA synthetase (EC 6.1.1.7), encoded by COBRAProtein673.
- ATP + L-Arginine + H+ + tRNA(Arg) -> PPi + AMP + L-Arginyl-tRNA in the cytosol. L-Arginine:tRNA(Arg) ligase (AMP-forming) (EC 6.1.1.19), encoded by COBRAProtein674.
- ATP + H+ + L-Asparagine + tRNA(Asn) -> PPi + AMP + Asn-tRNA(Asn) in the cytosol. Asparagynil-tRNA synthetase (EC 6.1.1.22), encoded by COBRAProtein675.
- ATP + L-Aspartate + tRNA(Asp) -> PPi + AMP + Asp-tRNA(Asn) in the cytosol. L-Aspartate:tRNAAsp ligase (AMP-forming) (EC 6.1.1.23), encoded by COBRAProtein675.
- ATP + L-Aspartate + H+ + tRNA(Asp) -> PPi + AMP + L-Aspartyl-tRNA(Asp) in the cytosol. L-Aspartate:tRNA(Asp) ligase (AMP-forming) (EC 6.1.1.12, 6.1.1.23), encoded by COBRAProtein676.
- ATP + H+ + L-Cysteine + tRNA(Cys) -> PPi + AMP + L-Cysteinyl-tRNA(Cys) in the cytosol. L-Cysteine:tRNA(Cys) ligase (AMP-forming) (EC 6.1.1.16), encoded by COBRAProtein676.
- ATP + L-Glutamine + H+ + tRNA(Gln) -> PPi + AMP + Gln-tRNA(Gln) in the cytosol. L-Glutamine:tRNA(Gln) ligase (AMP-forming) (EC 6.1.1.18), encoded by COBRAProtein677.
- ATP + Glycine + H+ + tRNA(Gly) -> PPi + AMP + Glycyl-tRNA(Gly) in the cytosol. Glycine:tRNA(Gly) ligase (AMP-forming) (EC 6.1.1.14), encoded by COBRAProtein678 and COBRAProtein679.
- ATP + H+ + L-Histidine + tRNA(His) -> PPi + AMP + L-Histidyl-tRNA(His) in the cytosol. Alanyl-tRNA synthetase (EC 6.1.1.21), encoded by COBRAProtein680.
- ATP + H+ + L-Isoleucine + tRNA(Ile) -> PPi + AMP + L-Isoleucyl-tRNA(Ile) in the cytosol. L-Isoleucine:tRNA(Ile) ligase (AMP-forming) (EC 6.1.1.5), encoded by COBRAProtein681.
- ATP + H+ + L-Leucine + tRNA(Leu) -> PPi + AMP + L-Leucyl-tRNA in the cytosol. L-Leucine:tRNA(Leu) ligase (AMP-forming) (EC 6.1.1.4), encoded by COBRAProtein682.
- ATP + L-Lysine + tRNA(Lys) -> PPi + AMP + L-Lysyl-tRNA in the cytosol. L-Lysine:cpd11917 ligase (AMP-forming) (EC 6.1.1.6), encoded by COBRAProtein683.
- ATP + L-Methionine + H+ + tRNA(Met) -> PPi + AMP + L-Methionyl-tRNA in the cytosol. L-Methionine:cpd11918 ligase (AMP-forming) (EC 6.1.1.10), encoded by COBRAProtein684.
- ATP + L-Phenylalanine + H+ + tRNA(Phe) -> PPi + AMP + L-Phenylalanyl-tRNA(Phe) in the cytosol. L-Phenylalanine:tRNA(Ala) ligase (AMP-forming) (EC 6.1.1.20), encoded by COBRAProtein685 and COBRAProtein686.
- ATP + H+ + L-Proline + tRNA(Pro) -> PPi + AMP + L-Prolyl-tRNA(Pro) in the cytosol. L-Proline:tRNA(Pro) ligase (AMP-forming) (EC 6.1.1.15), encoded by COBRAProtein687.
- ATP + L-Serine + tRNA(Ser) -> PPi + AMP + L-Seryl-tRNA(Ser) in the cytosol. L-Serine:tRNA(Ser) ligase (AMP-forming) (EC 6.1.1.11), encoded by COBRAProtein688.
- ATP + L-Threonine + tRNA(Thr) -> PPi + AMP + L-Threonyl-tRNA(Thr) in the cytosol. L-Threonine:tRNA(Thr) ligase (AMP-forming) (EC 6.1.1.3), encoded by COBRAProtein689.
- ATP + L-Tryptophan + H+ + tRNA(Trp) -> PPi + AMP + L-Tryptophanyl-tRNA(Trp) in the cytosol. L-Tryptophan -tRNA(Trp) ligase (AMP-forming) (EC 6.1.1.2), encoded by COBRAProtein690.
- ATP + H+ + L-Tyrosine + tRNA(Tyr) -> PPi + AMP + L-Tyrosyl-tRNA(Tyr) in the cytosol. L-Tyrosine:tRNA(Tyr) ligase (AMP-forming) (EC 6.1.1.1), encoded by COBRAProtein691.
- ATP + H+ + L-Valine + tRNA(Val) -> PPi + AMP + L-Valyl-tRNA(Val) in the cytosol. L-Valine:tRNAVal ligase (AMP-forming) (EC 6.1.1.9), encoded by COBRAProtein692.

Genes: COBRAProtein673, COBRAProtein674, COBRAProtein675, COBRAProtein676, COBRAProtein677, COBRAProtein678, COBRAProtein679, COBRAProtein680, COBRAProtein681, COBRAProtein682, COBRAProtein683, COBRAProtein684, COBRAProtein685, COBRAProtein686, COBRAProtein687, COBRAProtein688, COBRAProtein689, COBRAProtein690, COBRAProtein691, COBRAProtein692